Lactobacillus tucceti DSM 20183 (Tjmoutinho/Lactobacillus): Retinol metabolism
Organism: Companilactobacillus tucceti
4 reactions and 8 genes.
The model file names no subsystems; reactions are grouped by the subsystem or pathway that their identifiers have in BiGG, VMH, KEGG or MetaCyc, so a group may be only a fragment of its pathway.

- Palmitoyl-CoA + Retinol ⇌ CoA + Retinol palmitate in the cytosol. Palmitoyl-CoA:retinol O-acyltransferase (EC 2.3.1.76), encoded by 1423811_._3_._peg_._1130.
- Retinol + Acyl-CoA ⇌ CoA + H+ + Retinyl ester in the cytosol. Acyl-CoA:retinol O-acyltransferase (EC 2.3.1.76), encoded by 1423811_._3_._peg_._1130.
- NAD + Retinol ⇌ NADH + H+ + Retinal in the cytosol. Retinol:NAD+ oxidoreductase (EC 1.1.1.1, 1.1.1.105), encoded by 1423811_._3_._peg_._1054 or 1423811_._3_._peg_._1349 or 1423811_._3_._peg_._1515 or 1423811_._3_._peg_._1654 or 1423811_._3_._peg_._1656 or 1423811_._3_._peg_._1657 or 1423811_._3_._peg_._925.
- Palmitoyl-CoA + 11-cis-Retinol ⇌ CoA + 11-cis-Retinyl palmitate in the cytosol. Palmitoyl-CoA:retinol O-acyltransferase (EC 2.3.1.76), encoded by 1423811_._3_._peg_._1130.

Genes: 1423811_._3_._peg_._1130, 1423811_._3_._peg_._1054, 1423811_._3_._peg_._1349, 1423811_._3_._peg_._1515, 1423811_._3_._peg_._1654, 1423811_._3_._peg_._1656, 1423811_._3_._peg_._1657, 1423811_._3_._peg_._925